One subsystem of bin_022 (David-Lee86/min-com-choc), a genome-scale metabolic model of an organism or community that the file does not name: 7 reactions and 5 genes.

1. glycine oxidase
   glycine + dioxygen -> 2-iminoacetate + hydrogen peroxide + H+  (cytosol)

2. thiazole synthase
   1-deoxy-D-xylulose 5-phosphate + 2-iminoacetate + a thiocarboxylated-[ThiS sulfur-carrier protein] -> 2-[(2R,5Z)-2-carboxy-4-methylthiazol-5(2H)-ylidene]ethyl phosphate + 2 H2O + a [ThiS sulfur-carrier protein]  (cytosol)
   Genes: (bin_022_contig99_21154_21585_-) or (bin_022_contig99_20828_21091_-)

3. 2-(2-carboxy-4-methylthiazol-5-yl)ethyl phosphate isomerase
   2-[(2R,5Z)-2-carboxy-4-methylthiazol-5(2H)-ylidene]ethyl phosphate -> 2-(2-carboxy-4-methylthiazol-5-yl)ethyl phosphate  (cytosol)
   Genes: bin_022_contig72_134540_135118_-

4. ATP:[ThiS] adenylyltransferase
   a [ThiS sulfur-carrier protein] + ATP + H+ -> a carboxy-adenylated-[ThiS sulfur-carrier protein] + diphosphate  (cytosol)

5. RXN-12621
   an [L-cysteine desulfurase]-S-sulfanyl-L-cysteine + a carboxy-adenylated-[ThiS sulfur-carrier protein] + a reduced two electron carrier -> a thiocarboxylated-[ThiS sulfur-carrier protein] + an [L-cysteine desulfurase]-L-cysteine + AMP + an oxidized electron carrier + 2 H+  (cytosol)

6. IscS
   L-cysteine + an [L-cysteine desulfurase]-L-cysteine -> L-alanine + an [L-cysteine desulfurase]-S-sulfanyl-L-cysteine  (cytosol)

7. 1-Deoxy-D-xylulose-5-phosphate pyruvate-lyase (carboxylating)
   H+ + pyruvate + D-glyceraldehyde 3-phosphate -> 1-deoxy-D-xylulose 5-phosphate + CO2  (cytosol)
   Genes: (bin_022_contig72_113092_113685_-) or (bin_022_contig72_113709_115076_-)

Subsystem: thiazole component of thiamine diphosphate biosynthesis II